Pathway: Protein processing in endoplasmic reticulum - Selenomonas sp. oral taxon 136
KEGG pathway selo04141
Organism: Selenomonas sp. oral taxon 136 (Prokaryotes > Bacteria > other Bacillota > Selenomonas)
Genes are placed on KEGG's reference pathway by orthology. The organism may not use every step.
Class: Genetic Information Processing > Folding, sorting and degradation

The endoplasmic reticulum (ER) is a subcellular organelle where proteins are folded with the help of lumenal chaperones. Newly synthesized peptides enter the ER via the sec61 pore and are glycosylated. Correctly folded proteins are packaged into transport vesicles that shuttle them to the Golgi complex. Misfolded proteins are retained within the ER lumen in complex with molecular chaperones. Proteins that are terminally misfolded bind to BiP and are directed toward degradation through the proteasome in a process called ER-associated degradation (ERAD). Accumulation of misfolded proteins in the ER causes ER stress and activates a signaling pathway called the unfolded protein response (UPR). In certain severe situations, however, the protective mechanisms activated by the UPR are not sufficient to restore normal ER function and cells die by apoptosis.

## Genes
  AXE86_03120: molecular chaperone HtpG [K04079]
  AXE86_06910: heat-shock protein Hsp20 [K13993]
  AXE86_10400: heat-shock protein Hsp20 [K13993]
